Cardiolipin Biosynthesis CL(13:0/i-17:0/19:0/21:0) (SMP0625569)

Organism: Rattus norvegicus
Category: Metabolite Pathway / Metabolic
Propagated by homology from SMP0198276

Summary
Cardiolipin (CL) is an important component of the inner mitochondrial membrane where it constitutes about 20% of the total lipid composition. It is essential for the optimal function of numerous enzymes that are involved in mitochondrial energy metabolism (Wikipedia). Cardiolipin biosynthesis occurs mainly in the mitochondria, but there also exists an alternative synthesis route for CDP-diacylglycerol that takes place in the endoplasmic reticulum. This second route may supplement this pathway. All membrane-localized enzymes are coloured dark green in the image. First, dihydroxyacetone phosphate (or glycerone phosphate) from glycolysis is used by the cytosolic enzyme glycerol-3-phosphate dehydrogenase [NAD(+)] to synthesize sn-glycerol 3-phosphate. Second, the mitochondrial outer membrane enzyme glycerol-3-phosphate acyltransferase esterifies an acyl-group to the sn-1 position of sn-glycerol 3-phosphate to form 1-acyl-sn-glycerol 3-phosphate (lysophosphatidic acid or LPA). Third, the enzyme 1-acyl-sn-glycerol-3-phosphate acyltransferase converts LPA into phosphatidic acid (PA or 1,2-diacyl-sn-glycerol 3-phosphate) by esterifying an acyl-group to the sn-2 position of the glycerol backbone. PA is then transferred to the inner mitochondrial membrane to continue cardiolipin synthesis. Fourth, magnesium-dependent phosphatidate cytidylyltransferase catalyzes the conversion of PA into CDP-diacylglycerol. Fifth, CDP-diacylglycerol--glycerol-3-phosphate 3-phosphatidyltransferase synthesizes phosphatidylglycerophosphate (PGP). Sixth, phosphatidylglycerophosphatase and protein-tyrosine phosphatase dephosphorylates PGP to form phosphatidylglycerol (PG). Last, cardiolipin synthase catalyzes the synthesis of cardiolipin by transferring a phosphatidyl group from a second CDP-diacylglycerol to PG. It requires a divalent metal cation cofactor.

References
PMID 15057822, PMID 22673903, PMID 15489334, PMID 15632090